A KEGG organism pathway
Organism: Ralstonia pseudosolanacearum RS 476 (Prokaryotes > Bacteria > Betaproteobacteria > Ralstonia)
The steps and any description are KEGG's general ones. This genome's genes are matched to them by orthology.
Only part of this genome's gene assignments is listed here.

## Reaction sequence 1
1. 5-Phospho-alpha-D-ribose 1-diphosphate + L-Glutamine => 5-Phosphoribosylamine. 5-Phosphoribosylamine + Diphosphate + L-Glutamate <=> L-Glutamine + 5-Phospho-alpha-D-ribose 1-diphosphate + H2O (R01072, EC 2.4.2.14). Catalysed by amidophosphoribosyltransferase: CDC45_10110.
2. 5-Phosphoribosylamine => 5'-Phosphoribosylglycinamide. ATP + 5-Phosphoribosylamine + Glycine <=> ADP + Orthophosphate + 5'-Phosphoribosylglycinamide (R04144, EC 6.3.4.13). Catalysed by phosphoribosylamine---glycine ligase: CDC45_11180.
3. 5'-Phosphoribosylglycinamide => 5'-Phosphoribosyl-N-formylglycinamide. 10-Formyltetrahydrofolate + 5'-Phosphoribosylglycinamide <=> Tetrahydrofolate + 5'-Phosphoribosyl-N-formylglycinamide (R04325, EC 2.1.2.2). Catalysed by phosphoribosylglycinamide formyltransferase 1: CDC45_12495.
4. 5'-Phosphoribosyl-N-formylglycinamide => 2-(Formamido)-N1-(5'-phosphoribosyl)acetamidine. ATP + 5'-Phosphoribosyl-N-formylglycinamide + L-Glutamine + H2O <=> ADP + Orthophosphate + 2-(Formamido)-N1-(5'-phosphoribosyl)acetamidine + L-Glutamate (R04463, EC 6.3.5.3). Catalysed by phosphoribosylformylglycinamidine synthase: CDC45_08890.
5. 2-(Formamido)-N1-(5'-phosphoribosyl)acetamidine => Aminoimidazole ribotide. ATP + 2-(Formamido)-N1-(5'-phosphoribosyl)acetamidine <=> ADP + Orthophosphate + Aminoimidazole ribotide (R04208, EC 6.3.3.1). Catalysed by phosphoribosylformylglycinamidine cyclo-ligase: CDC45_13355.
6. Aminoimidazole ribotide => 5-Carboxyamino-1-(5-phospho-D-ribosyl)imidazole. ATP + Aminoimidazole ribotide + HCO3- <=> ADP + Orthophosphate + 5-Carboxyamino-1-(5-phospho-D-ribosyl)imidazole (R07404, EC 6.3.4.18). Catalysed by 5-(carboxyamino)imidazole ribonucleotide synthase: CDC45_02980.
7. 5-Carboxyamino-1-(5-phospho-D-ribosyl)imidazole <=> 1-(5-Phospho-D-ribosyl)-5-amino-4-imidazolecarboxylate (R07405, EC 5.4.99.18). Catalysed by 5-(carboxyamino)imidazole ribonucleotide mutase: purE (CDC45_02975).
8. 1-(5-Phospho-D-ribosyl)-5-amino-4-imidazolecarboxylate <=> 1-(5'-Phosphoribosyl)-5-amino-4-(N-succinocarboxamide)-imidazole. ATP + 1-(5-Phospho-D-ribosyl)-5-amino-4-imidazolecarboxylate + L-Aspartate <=> ADP + Orthophosphate + 1-(5'-Phosphoribosyl)-5-amino-4-(N-succinocarboxamide)-imidazole (R04591, EC 6.3.2.6). Catalysed by phosphoribosylaminoimidazole-succinocarboxamide synthase: CDC45_02970.
9. 1-(5'-Phosphoribosyl)-5-amino-4-(N-succinocarboxamide)-imidazole <=> 1-(5'-Phosphoribosyl)-5-amino-4-imidazolecarboxamide. 1-(5'-Phosphoribosyl)-5-amino-4-(N-succinocarboxamide)-imidazole <=> Fumarate + 1-(5'-Phosphoribosyl)-5-amino-4-imidazolecarboxamide (R04559, EC 4.3.2.2). Catalysed by adenylosuccinate lyase: CDC45_13855.
10. 1-(5'-Phosphoribosyl)-5-amino-4-imidazolecarboxamide => 1-(5'-Phosphoribosyl)-5-formamido-4-imidazolecarboxamide. 10-Formyltetrahydrofolate + 1-(5'-Phosphoribosyl)-5-amino-4-imidazolecarboxamide <=> Tetrahydrofolate + 1-(5'-Phosphoribosyl)-5-formamido-4-imidazolecarboxamide (R04560, EC 2.1.2.3). Catalysed by phosphoribosylaminoimidazolecarboxamide formyltransferase / IMP cyclohydrolase: CDC45_02590.
11. 1-(5'-Phosphoribosyl)-5-formamido-4-imidazolecarboxamide <=> IMP. IMP + H2O <=> 1-(5'-Phosphoribosyl)-5-formamido-4-imidazolecarboxamide (R01127, EC 3.5.4.10). Catalysed by phosphoribosylaminoimidazolecarboxamide formyltransferase / IMP cyclohydrolase: CDC45_02590.

## Reaction sequence 2
1. Xanthine => Urate. Xanthine + NAD+ + H2O <=> Urate + NADH + H+ (R02103, EC 1.17.1.4). Catalysed by xanthine dehydrogenase small subunit: xdhA (CDC45_10690); xanthine dehydrogenase large subunit: xdhB (CDC45_10695).
2. Urate => 5-Hydroxyisourate. Urate + NADH + H+ + Oxygen <=> 5-Hydroxyisourate + NAD+ + H2O (R09514, EC 1.14.13.113). Catalysed by FAD-dependent urate hydroxylase: CDC45_09685.
3. 5-Hydroxyisourate => 5-Hydroxy-2-oxo-4-ureido-2,5-dihydro-1H-imidazole-5-carboxylate. 5-Hydroxyisourate + H2O <=> 5-Hydroxy-2-oxo-4-ureido-2,5-dihydro-1H-imidazole-5-carboxylate (R06601, EC 3.5.2.17). Catalysed by 5-hydroxyisourate hydrolase: uraH (CDC45_10800).
4. 5-Hydroxy-2-oxo-4-ureido-2,5-dihydro-1H-imidazole-5-carboxylate => (S)-Allantoin. 5-Hydroxy-2-oxo-4-ureido-2,5-dihydro-1H-imidazole-5-carboxylate <=> (S)-Allantoin + CO2 (R06604, EC 4.1.1.97). Catalysed by 2-oxo-4-hydroxy-4-carboxy-5-ureidoimidazoline decarboxylase: uraD (CDC45_10825).
5. (S)-Allantoin <=> Allantoate. (S)-Allantoin + H2O <=> Allantoate (R02425, EC 3.5.2.5). Catalysed by allantoinase: CDC45_10820.
6. Allantoate <=> Urea. Allantoate + H2O <=> (S)-Ureidoglycolate + Urea (R02422, EC 3.5.3.4). Catalysed by allantoicase: alc (CDC45_16745).

## Reaction sequence 3 (genes listed for only part of it)
1. AMP => IMP. Reaction R00181.
2. IMP => Inosine. IMP + H2O <=> Inosine + Orthophosphate (R01126, EC 3.1.3.5). Catalysed by 5'/3'-nucleotidase: CDC45_06210.
3. From the substrate of step 1: AMP => Adenosine. AMP + H2O <=> Adenosine + Orthophosphate (R00183, EC 3.1.3.5). Catalysed by 5'/3'-nucleotidase: CDC45_06210.
4. Adenosine => Inosine. Adenosine + H2O <=> Inosine + Ammonia (R01560, EC 3.5.4.4). Catalysed by purine-nucleoside/S-methyl-5'-thioadenosine phosphorylase / adenosine deaminase: CDC45_08395.
5. Inosine <=> Hypoxanthine. Inosine + Orthophosphate <=> Hypoxanthine + alpha-D-Ribose 1-phosphate (R01863, EC 2.4.2.1). Catalysed by purine-nucleoside/S-methyl-5'-thioadenosine phosphorylase / adenosine deaminase: CDC45_08395; purine/pyrimidine-nucleoside phosphorylase: CDC45_12985.
6. Hypoxanthine => Xanthine. Hypoxanthine + NAD+ + H2O <=> Xanthine + NADH + H+ (R01768, EC 1.17.1.4). Catalysed by xanthine dehydrogenase small subunit: xdhA; xanthine dehydrogenase large subunit: xdhB.
7. Xanthine => Urate. Reaction R02103 (xdhA, xdhB), as in step 1 of reaction sequence 2.

## Reaction sequence 4
1. IMP => Xanthosine 5'-phosphate. IMP + NAD+ + H2O <=> Xanthosine 5'-phosphate + NADH + H+ (R01130, EC 1.1.1.205). Catalysed by IMP dehydrogenase: CDC45_07355.
2. Xanthosine 5'-phosphate => GMP. ATP + Xanthosine 5'-phosphate + Ammonia <=> AMP + Diphosphate + GMP (R01230, EC 6.3.5.2). Catalysed by GMP synthase (glutamine-hydrolysing): CDC45_01105, CDC45_05945, CDC45_07365. Alternatively: ATP + Xanthosine 5'-phosphate + L-Glutamine + H2O <=> AMP + Diphosphate + GMP + L-Glutamate (R01231, EC 6.3.5.2). Catalysed by GMP synthase (glutamine-hydrolysing): CDC45_01105, CDC45_05945, CDC45_07365.
3. GMP <=> GDP. ATP + GMP <=> ADP + GDP (R00332, EC 2.7.4.8). Catalysed by guanylate kinase: CDC45_10995.
4. GDP <=> GTP. ATP + GDP <=> ADP + GTP (R00330, EC 2.7.4.6). Catalysed by nucleoside-diphosphate kinase: CDC45_06245.

## Reaction sequence 5
1. IMP => N6-(1,2-Dicarboxyethyl)-AMP. GTP + IMP + L-Aspartate <=> GDP + Orthophosphate + N6-(1,2-Dicarboxyethyl)-AMP (R01135, EC 6.3.4.4). Catalysed by adenylosuccinate synthase: CDC45_06320.
2. N6-(1,2-Dicarboxyethyl)-AMP => AMP. N6-(1,2-Dicarboxyethyl)-AMP <=> Fumarate + AMP (R01083, EC 4.3.2.2). Catalysed by adenylosuccinate lyase: CDC45_13855.
3. AMP <=> ADP. ATP + AMP <=> 2 ADP (R00127, EC 2.7.4.3). Catalysed by adenylate kinase: CDC45_12890.
4. ADP <=> ATP. ATP + NDP <=> ADP + Nucleoside triphosphate (R00331, EC 2.7.4.6). Catalysed by nucleoside-diphosphate kinase: CDC45_06245.

## Reaction sequence 6
1. ADP => dADP. dADP + Thioredoxin disulfide + H2O <=> Thioredoxin + ADP (R02017, EC 1.17.4.1). Catalysed by ribonucleoside-diphosphate reductase alpha chain: CDC45_00985, CDC45_14280; ribonucleoside-diphosphate reductase beta chain: CDC45_14275.
2. dADP <=> dATP. ATP + dADP <=> ADP + dATP (R01137, EC 2.7.4.6). Catalysed by nucleoside-diphosphate kinase: CDC45_06245.
3. New starting compound: GDP => dGDP. dGDP + Thioredoxin disulfide + H2O <=> GDP + Thioredoxin (R02019, EC 1.17.4.1). Catalysed by ribonucleoside-diphosphate reductase alpha chain: CDC45_00985, CDC45_14280; ribonucleoside-diphosphate reductase beta chain: CDC45_14275.
4. dGDP <=> dGTP. ATP + dGDP <=> ADP + dGTP (R01857, EC 2.7.4.6). Catalysed by nucleoside-diphosphate kinase: CDC45_06245.
5. New starting compound: CDP => dCDP. dCDP + Thioredoxin disulfide + H2O <=> Thioredoxin + CDP (R02024, EC 1.17.4.1). Catalysed by ribonucleoside-diphosphate reductase alpha chain: CDC45_00985, CDC45_14280; ribonucleoside-diphosphate reductase beta chain: CDC45_14275.
6. dCDP => dCTP. ATP + dCDP <=> ADP + dCTP (R02326, EC 2.7.4.6). Catalysed by nucleoside-diphosphate kinase: CDC45_06245.
7. New starting compound: UDP => dUDP. dUDP + Thioredoxin disulfide + H2O <=> Thioredoxin + UDP (R02018, EC 1.17.4.1). Catalysed by ribonucleoside-diphosphate reductase alpha chain: CDC45_00985, CDC45_14280; ribonucleoside-diphosphate reductase beta chain: CDC45_14275.
8. dUDP => dUTP. ATP + dUDP <=> ADP + dUTP (R02331, EC 2.7.4.6). Catalysed by nucleoside-diphosphate kinase: CDC45_06245.

## Reaction sequence 7
1. GMP => Guanosine. GMP + H2O <=> Guanosine + Orthophosphate (R01227, EC 3.1.3.5). Catalysed by 5'/3'-nucleotidase: CDC45_06210.
2. Guanosine <=> Guanine. Guanosine + Orthophosphate <=> Guanine + alpha-D-Ribose 1-phosphate (R02147, EC 2.4.2.1). Catalysed by purine-nucleoside/S-methyl-5'-thioadenosine phosphorylase / adenosine deaminase: CDC45_08395; purine/pyrimidine-nucleoside phosphorylase: CDC45_12985.
3. Guanine => Xanthine. Guanine + H2O <=> Xanthine + Ammonia (R01676, EC 3.5.4.3). Catalysed by guanine deaminase: guaD (CDC45_10710).
4. Xanthine => Urate. Reaction R02103 (xdhA, xdhB), as in step 1 of reaction sequence 2.

## Further reactions
* D-Ribose 5-phosphate => 5-Phospho-alpha-D-ribose 1-diphosphate. ATP + D-Ribose 5-phosphate <=> AMP + 5-Phospho-alpha-D-ribose 1-diphosphate (R01049, EC 2.7.6.1). Catalysed by ribose-phosphate pyrophosphokinase: CDC45_01030, CDC45_02020.
* 1-(5'-Phosphoribosyl)-5-amino-4-imidazolecarboxamide <=> 5-Amino-4-imidazolecarboxyamide. 1-(5'-Phosphoribosyl)-5-amino-4-imidazolecarboxamide + Diphosphate <=> 5-Amino-4-imidazolecarboxyamide + 5-Phospho-alpha-D-ribose 1-diphosphate (R04378, EC 2.4.2.7). Catalysed by adenine phosphoribosyltransferase: CDC45_02140.
* AMP => Adenine. AMP + H2O <=> Adenine + D-Ribose 5-phosphate (R00182, EC 3.2.2.4). Catalysed by AMP nucleosidase: CDC45_18675.
* Adenine => Hypoxanthine. Adenine + H2O <=> Hypoxanthine + Ammonia (R01244, EC 3.5.4.2). Catalysed by adenine deaminase: CDC45_10705.
* Hypoxanthine => IMP. IMP + Diphosphate <=> Hypoxanthine + 5-Phospho-alpha-D-ribose 1-diphosphate (R01132, EC 2.4.2.8). Catalysed by hypoxanthine phosphoribosyltransferase: CDC45_14315.
* dAMP <=> dADP. ATP + dAMP <=> ADP + dADP (R01547, EC 2.7.4.3). Catalysed by adenylate kinase: CDC45_12890.
* dAMP <=> Deoxyadenosine. dAMP + H2O <=> Deoxyadenosine + Orthophosphate (R02088, EC 3.1.3.5). Catalysed by 5'/3'-nucleotidase: CDC45_06210.
* AMP <=> Adenine. AMP + Diphosphate <=> Adenine + 5-Phospho-alpha-D-ribose 1-diphosphate (R00190, EC 2.4.2.7). Catalysed by adenine phosphoribosyltransferase: CDC45_02140.
* Adenosine <=> AMP. ATP + Adenosine <=> ADP + AMP (R00185, EC 2.7.1.20). Catalysed by adenosine kinase: CDC45_14205.
* Adenosine <=> Adenine. Adenosine + Orthophosphate <=> Adenine + alpha-D-Ribose 1-phosphate (R01561, EC 2.4.2.1). Catalysed by purine-nucleoside/S-methyl-5'-thioadenosine phosphorylase / adenosine deaminase: CDC45_08395; purine/pyrimidine-nucleoside phosphorylase: CDC45_12985.
* Xanthine => Xanthosine 5'-phosphate. Xanthosine 5'-phosphate + Diphosphate <=> Xanthine + 5-Phospho-alpha-D-ribose 1-diphosphate (R02142, EC 2.4.2.8). Catalysed by hypoxanthine phosphoribosyltransferase: CDC45_14315.
* Xanthosine 5'-phosphate => Xanthosine. Xanthosine 5'-phosphate + H2O <=> Xanthosine + Orthophosphate (R02719, EC 3.1.3.5). Catalysed by 5'/3'-nucleotidase: CDC45_06210.
* Xanthosine <=> Xanthine. Xanthosine + Orthophosphate <=> Xanthine + alpha-D-Ribose 1-phosphate (R02297, EC 2.4.2.1). Catalysed by purine/pyrimidine-nucleoside phosphorylase: CDC45_12985.
* (S)-Ureidoglycolate <=> Urea + Glyoxylate. (S)-Ureidoglycolate <=> Glyoxylate + Urea (R00776, EC 4.3.2.3). Catalysed by ureidoglycolate lyase: CDC45_16740.
* Urea => HCO3- + Ammonia. Urea + 2 H2O <=> HCO3- + 2 Ammonia (R13420, EC 3.5.1.5). Catalysed by urease subunit alpha: ureC (CDC45_10375); urease subunit beta: CDC45_10380; urease subunit gamma: CDC45_10390.
* P1,P4-Bis(5'-adenosyl)tetraphosphate => ADP. P1,P4-Bis(5'-adenosyl)tetraphosphate + H2O <=> 2 ADP (R00125, EC 3.6.1.41). Catalysed by bis(5'-nucleosyl)-tetraphosphatase (symmetrical): CDC45_03525.
* 3',5'-Cyclic AMP => AMP. 3',5'-Cyclic AMP + H2O <=> AMP (R00191, EC 3.1.4.53). Catalysed by 3',5'-cyclic-AMP phosphodiesterase: CDC45_09240, CDC45_20290.
* ATP => dATP. ATP + Formate <=> dATP + CO2 + H2O (R11634, EC 1.1.98.6). Catalysed by ribonucleoside-triphosphate reductase (formate): CDC45_22460.
* Guanine => GMP. GMP + Diphosphate <=> Guanine + 5-Phospho-alpha-D-ribose 1-diphosphate (R01229, EC 2.4.2.8). Catalysed by hypoxanthine phosphoribosyltransferase: CDC45_14315.
* dGTP => dGMP. dGTP + H2O <=> dGMP + Diphosphate (R01855, EC 3.6.1.-). Catalysed by XTP/dITP diphosphohydrolase: rdgB (CDC45_11020).
* dGMP <=> Deoxyguanosine. dGMP + H2O <=> Deoxyguanosine + Orthophosphate (R01968, EC 3.1.3.5). Catalysed by 5'/3'-nucleotidase: CDC45_06210.
* dGMP <=> dGDP. ATP + dGMP <=> ADP + dGDP (R02090, EC 2.7.4.8). Catalysed by guanylate kinase: CDC45_10995.
* N6-Succino-2-amino-2'-deoxyadenylate => dZMP. N6-Succino-2-amino-2'-deoxyadenylate <=> dZMP + Fumarate (R12851, EC 4.3.2.2). Catalysed by adenylosuccinate lyase: CDC45_13855.
* dZMP => dZDP. dZMP + ATP <=> dZDP + ADP (R12852, EC 2.7.4.8). Catalysed by guanylate kinase: CDC45_10995.
* dZDP => dZTP. dZDP + ATP <=> dZTP + ADP (R12853, EC 2.7.4.6). Catalysed by nucleoside-diphosphate kinase: CDC45_06245.
* dGTP => Deoxyguanosine. dGTP + H2O <=> Deoxyguanosine + Triphosphate (R01856, EC 3.1.5.1). Catalysed by dGTPase: CDC45_15135.
* GTP => Guanosine 3'-diphosphate 5'-triphosphate. ATP + GTP <=> AMP + Guanosine 3'-diphosphate 5'-triphosphate (R00429, EC 2.7.6.5). Catalysed by GTP pyrophosphokinase: CDC45_08110; GTP diphosphokinase / guanosine-3',5'-bis(diphosphate) 3'-diphosphatase: CDC45_10985, CDC45_17470.
* Guanosine 3'-diphosphate 5'-triphosphate <=> Guanosine 3',5'-bis(diphosphate). Guanosine 3'-diphosphate 5'-triphosphate + H2O <=> Guanosine 3',5'-bis(diphosphate) + Orthophosphate (R03409, EC 3.6.1.11, 3.6.1.40). Catalysed by exopolyphosphatase / guanosine-5'-triphosphate,3'-diphosphate pyrophosphatase: ppx (CDC45_07885).
* Guanosine 3',5'-bis(diphosphate) <=> GDP. Guanosine 3',5'-bis(diphosphate) + H2O <=> GDP + Diphosphate (R00336, EC 3.1.7.2). Catalysed by GTP diphosphokinase / guanosine-3',5'-bis(diphosphate) 3'-diphosphatase: CDC45_10985, CDC45_17470.
* GTP => dGTP. GTP + Formate <=> dGTP + CO2 + H2O (R11633, EC 1.1.98.6). Catalysed by ribonucleoside-triphosphate reductase (formate): CDC45_22460.
* IDP <=> ITP. ATP + IDP <=> ADP + ITP (R00722, EC 2.7.4.6). Catalysed by nucleoside-diphosphate kinase: CDC45_06245.
* ITP => IMP. ITP + H2O <=> IMP + Diphosphate (R00720, EC 3.6.1.66). Catalysed by XTP/dITP diphosphohydrolase: rdgB.
* ADP-ribose => D-Ribose 5-phosphate. ADP-ribose + H2O <=> AMP + D-Ribose 5-phosphate (R01054, EC 3.6.1.13, 3.6.1.-). Catalysed by ADP-ribose diphosphatase: CDC45_10450.
* alpha-D-Ribose 1-phosphate <=> D-Ribose 5-phosphate (R01057, EC 5.4.2.2). Catalysed by phosphomannomutase / phosphoglucomutase: CDC45_03575.
* XTP => Xanthosine 5'-phosphate. XTP + H2O <=> Xanthosine 5'-phosphate + Diphosphate (R02720, EC 3.6.1.66). Catalysed by XTP/dITP diphosphohydrolase: rdgB.
* dIDP <=> dITP. ATP + dIDP <=> ADP + dITP (R03530, EC 2.7.4.6). Catalysed by nucleoside-diphosphate kinase: CDC45_06245.
* dITP => 2'-Deoxyinosine 5'-phosphate. dITP + H2O <=> 2'-Deoxyinosine 5'-phosphate + Diphosphate (R03531, EC 3.6.1.66). Catalysed by XTP/dITP diphosphohydrolase: rdgB.
* 2',3'-Cyclic AMP => 3'-AMP. 2',3'-Cyclic AMP + H2O <=> 3'-AMP (R03537, EC 3.1.4.16). Catalysed by 2',3'-cyclic-nucleotide 2'-phosphodiesterase / 3'-nucleotidase: CDC45_17195.
* 3'-AMP => Adenosine. 3'-AMP + H2O <=> Adenosine + Orthophosphate (R01562, EC 3.1.3.6). Catalysed by 2',3'-cyclic-nucleotide 2'-phosphodiesterase / 3'-nucleotidase: CDC45_17195; 5'/3'-nucleotidase: CDC45_06210.
* 2',3'-Cyclic GMP => Guanosine 3'-phosphate. 2',3'-Cyclic GMP + H2O <=> Guanosine 3'-phosphate (R05135, EC 3.1.4.16). Catalysed by 2',3'-cyclic-nucleotide 2'-phosphodiesterase / 3'-nucleotidase: CDC45_17195.
* Guanosine 3'-phosphate => Guanosine. Guanosine 3'-phosphate + H2O <=> Guanosine + Orthophosphate (R02148, EC 3.1.3.6). Catalysed by 2',3'-cyclic-nucleotide 2'-phosphodiesterase / 3'-nucleotidase: CDC45_17195; 5'/3'-nucleotidase: CDC45_06210.
* Sulfate => Adenylyl sulfate. ATP + Sulfate <=> Diphosphate + Adenylyl sulfate (R00529, EC 2.7.7.4). Catalysed by sulfate adenylyltransferase subunit 1: CDC45_12325; sulfate adenylyltransferase subunit 2: CDC45_12330.
* Adenylyl sulfate => 3'-Phosphoadenylyl sulfate. ATP + Adenylyl sulfate <=> ADP + 3'-Phosphoadenylyl sulfate (R00509, EC 2.7.1.25). Catalysed by adenylylsulfate kinase: cysC (CDC45_16190), cysC (CDC45_18430).

This pathway is Purine metabolism - Ralstonia pseudosolanacearum RS 476.
KEGG pathway rpu00230
Class: Metabolism > Nucleotide metabolism

## Modules complete in this genome
* De novo purine biosynthesis, PRPP + glutamine => IMP (M00048)
* Adenine ribonucleotide biosynthesis, IMP => ADP,ATP (M00049)
* Guanine ribonucleotide biosynthesis, IMP => GDP,GTP (M00050)
* Deoxyribonucleotide biosynthesis, ADP/GDP/CDP/UDP => dATP/dGTP/dCTP/dUTP (M00053)
* PRPP biosynthesis, ribose-5P => PRPP (M00005)
* Purine degradation, xanthine => urea (M00546)
* Guanine ribonucleotide degradation, GMP => Urate (M00959)
* Adenine ribonucleotide degradation, AMP => Urate (M00958)
